Beta oxidation of di-unsaturated fatty acids (n-6) (mitochondrial) in an organism that the file does not name
Subsystem of ecMouseGEM (ecModels, model), a genome-scale metabolic model of an organism that the file does not name. It holds 46 reactions and 16 genes.

1. (arm)
   FAD + linoleoyl-CoA -> pmet_MA-R03275  (mitochondria)
   Genes: Acad9 or Acadl or Acadm or Acadvl

2. (No1)
   6.825e-06 prot_Q8JZN5 [cytosol] + pmet_MA-R03275 [mitochondria] -> FADH2 [mitochondria] + trans,cis,cis-2,9,12-octadecatrienoyl-CoA [mitochondria]
   Genes: Acad9

3. (No1)
   H2O [mitochondria] + trans,cis,cis-2,9,12-octadecatrienoyl-CoA [mitochondria] + 4.9017e-08 prot_Q8BH95 [cytosol] + 4.9017e-08 prot_Q8BMS1 [cytosol] + 4.9017e-08 prot_Q9DBM2 [cytosol] -> (3S)-3-hydroxylinoleoyl-CoA [mitochondria]
   Genes: Echs1 and Ehhadh and Hadha

4. (No1)
   (3S)-3-hydroxylinoleoyl-CoA [mitochondria] + NAD+ [mitochondria] + 1.5288e-07 prot_Q8BMS1 [cytosol] + 1.5288e-07 prot_O08756 [cytosol] + 1.5288e-07 prot_Q61425 [cytosol] -> 3-oxolinoleoyl-CoA [mitochondria] + H+ [mitochondria] + NADH [mitochondria]
   Genes: Hadh and Hadha and Hsd17b10

5. (No1)
   3-oxolinoleoyl-CoA [mitochondria] + CoA [mitochondria] + 1.8769e-05 prot_Q8BMS1 [cytosol] + 1.8769e-05 prot_Q8BWT1 [cytosol] + 1.8769e-05 prot_Q99JY0 [cytosol] -> acetyl-CoA [mitochondria] + cis,cis-palmito-7,10-dienoyl-CoA [mitochondria]
   Genes: Acaa2 and Hadha and Hadhb

6. (arm)
   cis,cis-palmito-7,10-dienoyl-CoA + FAD -> pmet_MA-R03280  (mitochondria)
   Genes: Acad9 or Acadl or Acadm or Acadvl

7. (No1)
   6.825e-06 prot_Q8JZN5 [cytosol] + pmet_MA-R03280 [mitochondria] -> FADH2 [mitochondria] + trans,cis,cis-2,7,10-hexadecatrienoyl-CoA [mitochondria]
   Genes: Acad9

8. (No1)
   H2O [mitochondria] + trans,cis,cis-2,7,10-hexadecatrienoyl-CoA [mitochondria] + 4.9017e-08 prot_Q8BH95 [cytosol] + 4.9017e-08 prot_Q8BMS1 [cytosol] + 4.9017e-08 prot_Q9DBM2 [cytosol] -> (3S)-3-hydroxy-cis,cis-palmito-7,10-dienoyl-CoA [mitochondria]
   Genes: Echs1 and Ehhadh and Hadha

9. (No1)
   (3S)-3-hydroxy-cis,cis-palmito-7,10-dienoyl-CoA [mitochondria] + NAD+ [mitochondria] + 1.5288e-07 prot_Q8BMS1 [cytosol] + 1.5288e-07 prot_O08756 [cytosol] + 1.5288e-07 prot_Q61425 [cytosol] -> 3-oxo-cis,cis-7,10-hexadecadienoyl-CoA [mitochondria] + H+ [mitochondria] + NADH [mitochondria]
   Genes: Hadh and Hadha and Hsd17b10

10. (No1)
   3-oxo-cis,cis-7,10-hexadecadienoyl-CoA [mitochondria] + CoA [mitochondria] + 1.8769e-05 prot_Q8BMS1 [cytosol] + 1.8769e-05 prot_Q8BWT1 [cytosol] + 1.8769e-05 prot_Q99JY0 [cytosol] -> acetyl-CoA [mitochondria] + cis,cis-myristo-5,8-dienoyl-CoA [mitochondria]
   Genes: Acaa2 and Hadha and Hadhb

11. (arm)
   cis,cis-myristo-5,8-dienoyl-CoA + FAD -> pmet_MA-R03284  (mitochondria)
   Genes: Acad9 or Acadl or Acadm or Acadvl

12. (No1)
   6.825e-06 prot_Q8JZN5 [cytosol] + pmet_MA-R03284 [mitochondria] -> FADH2 [mitochondria] + trans-2-cis,cis-5,8-tetradecatrienoyl-CoA [mitochondria]
   Genes: Acad9

13. (No1)
   H2O [mitochondria] + trans-2-cis,cis-5,8-tetradecatrienoyl-CoA [mitochondria] + 4.9017e-08 prot_Q8BH95 [cytosol] + 4.9017e-08 prot_Q8BMS1 [cytosol] + 4.9017e-08 prot_Q9DBM2 [cytosol] -> 3(S)-hydroxy-(5Z,8Z)-tetradecadienoyl-CoA [mitochondria]
   Genes: Echs1 and Ehhadh and Hadha

14. (No1)
   3(S)-hydroxy-(5Z,8Z)-tetradecadienoyl-CoA [mitochondria] + NAD+ [mitochondria] + 1.5288e-07 prot_Q8BMS1 [cytosol] + 1.5288e-07 prot_O08756 [cytosol] + 1.5288e-07 prot_Q61425 [cytosol] -> 3-oxo-cis,cis-5,8-tetradecadienoyl-CoA [mitochondria] + H+ [mitochondria] + NADH [mitochondria]
   Genes: Hadh and Hadha and Hsd17b10

15. (No1)
   3-oxo-cis,cis-5,8-tetradecadienoyl-CoA [mitochondria] + CoA [mitochondria] + 1.8769e-05 prot_Q8BMS1 [cytosol] + 1.8769e-05 prot_Q8BWT1 [cytosol] + 1.8769e-05 prot_Q99JY0 [cytosol] -> acetyl-CoA [mitochondria] + cis,cis-3,6-dodecadienoyl-CoA [mitochondria]
   Genes: Acaa2 and Hadha and Hadhb

16. (arm)
   cis,cis-3,6-dodecadienoyl-CoA -> pmet_MA-R03288  (mitochondria)
   Genes: Ech1 or Eci1 or Eci2 or Ehhadh

17. (No1)
   5.6805e-08 prot_O35459 [cytosol] + pmet_MA-R03288 [mitochondria] -> trans,cis-lauro-2,6-dienoyl-CoA [mitochondria]
   Genes: Ech1

18. (No1)
   H2O [mitochondria] + trans,cis-lauro-2,6-dienoyl-CoA [mitochondria] + 4.9017e-08 prot_Q8BH95 [cytosol] + 4.9017e-08 prot_Q8BMS1 [cytosol] + 4.9017e-08 prot_Q9DBM2 [cytosol] -> (3S)-3-hydroxydodec-cis-6-enoyl-CoA [mitochondria]
   Genes: Echs1 and Ehhadh and Hadha

19. (No1)
   (3S)-3-hydroxydodec-cis-6-enoyl-CoA [mitochondria] + NAD+ [mitochondria] + 1.5288e-07 prot_Q8BMS1 [cytosol] + 1.5288e-07 prot_O08756 [cytosol] + 1.5288e-07 prot_Q61425 [cytosol] -> 3-oxolaur-6-cis-enoyl-CoA [mitochondria] + H+ [mitochondria] + NADH [mitochondria]
   Genes: Hadh and Hadha and Hsd17b10

20. (No1)
   3-oxolaur-6-cis-enoyl-CoA [mitochondria] + CoA [mitochondria] + 1.8769e-05 prot_Q8BMS1 [cytosol] + 1.8769e-05 prot_Q8BWT1 [cytosol] + 1.8769e-05 prot_Q99JY0 [cytosol] -> 4-cis-decenoyl-CoA [mitochondria] + acetyl-CoA [mitochondria]
   Genes: Acaa2 and Hadha and Hadhb

21. (arm)
   4-cis-decenoyl-CoA + FAD -> pmet_MA-R03294  (mitochondria)
   Genes: Acad9 or Acadl or Acadm or Acadvl

22. (No1)
   6.825e-06 prot_Q8JZN5 [cytosol] + pmet_MA-R03294 [mitochondria] -> 2-trans-4-cis-decadienoyl-CoA [mitochondria] + FADH2 [mitochondria]
   Genes: Acad9

23. (arm)
   2-trans-4-cis-decadienoyl-CoA + H+ + NADH -> pmet_MA-R03296  (mitochondria)
   Genes: Decr1 or Decr2

24. (No1)
   4.9603e-05 prot_Q9CQ62 [cytosol] + pmet_MA-R03296 [mitochondria] -> NAD+ [mitochondria] + trans-3-decenoyl-CoA [mitochondria]
   Genes: Decr1

25. (reversible) (arm)
   trans-3-decenoyl-CoA -> pmet_MA-R03298_REV  (mitochondria)
   Genes: Eci1 or Eci2

26. (reversible) (No1)
   5.144e-07 prot_P42125 [cytosol] + pmet_MA-R03298_REV [mitochondria] -> (2E)-decenoyl-CoA [mitochondria]
   Genes: Eci1

27. (arm)
   (2E)-decenoyl-CoA -> pmet_MA-R03298  (mitochondria)
   Genes: Eci1 or Eci2

28. (No1)
   5.144e-07 prot_P42125 [cytosol] + pmet_MA-R03298 [mitochondria] -> trans-3-decenoyl-CoA [mitochondria]
   Genes: Eci1

29. (No2)
   5.144e-07 prot_Q9WUR2 [cytosol] + pmet_MA-R03298 [mitochondria] -> trans-3-decenoyl-CoA [mitochondria]
   Genes: Eci2

30. (reversible) (No2)
   5.144e-07 prot_Q9WUR2 [cytosol] + pmet_MA-R03298_REV [mitochondria] -> (2E)-decenoyl-CoA [mitochondria]
   Genes: Eci2

31. (No2)
   4.9603e-05 prot_Q9WV68 [cytosol] + pmet_MA-R03296 [mitochondria] -> NAD+ [mitochondria] + trans-3-decenoyl-CoA [mitochondria]
   Genes: Decr2

32. (No2)
   5.144e-05 prot_P51174 [cytosol] + pmet_MA-R03294 [mitochondria] -> 2-trans-4-cis-decadienoyl-CoA [mitochondria] + FADH2 [mitochondria]
   Genes: Acadl

33. (No3)
   7.7809e-06 prot_P45952 [cytosol] + pmet_MA-R03294 [mitochondria] -> 2-trans-4-cis-decadienoyl-CoA [mitochondria] + FADH2 [mitochondria]
   Genes: Acadm

34. (No4)
   6.825e-06 prot_P50544 [cytosol] + pmet_MA-R03294 [mitochondria] -> 2-trans-4-cis-decadienoyl-CoA [mitochondria] + FADH2 [mitochondria]
   Genes: Acadvl

35. (No2)
   5.144e-07 prot_P42125 [cytosol] + pmet_MA-R03288 [mitochondria] -> trans,cis-lauro-2,6-dienoyl-CoA [mitochondria]
   Genes: Eci1

36. (No3)
   5.144e-07 prot_Q9WUR2 [cytosol] + pmet_MA-R03288 [mitochondria] -> trans,cis-lauro-2,6-dienoyl-CoA [mitochondria]
   Genes: Eci2

37. (No4)
   4.9017e-08 prot_Q9DBM2 [cytosol] + pmet_MA-R03288 [mitochondria] -> trans,cis-lauro-2,6-dienoyl-CoA [mitochondria]
   Genes: Ehhadh

38. (No2)
   5.144e-05 prot_P51174 [cytosol] + pmet_MA-R03284 [mitochondria] -> FADH2 [mitochondria] + trans-2-cis,cis-5,8-tetradecatrienoyl-CoA [mitochondria]
   Genes: Acadl

39. (No3)
   7.7809e-06 prot_P45952 [cytosol] + pmet_MA-R03284 [mitochondria] -> FADH2 [mitochondria] + trans-2-cis,cis-5,8-tetradecatrienoyl-CoA [mitochondria]
   Genes: Acadm

40. (No4)
   6.825e-06 prot_P50544 [cytosol] + pmet_MA-R03284 [mitochondria] -> FADH2 [mitochondria] + trans-2-cis,cis-5,8-tetradecatrienoyl-CoA [mitochondria]
   Genes: Acadvl

41. (No2)
   5.144e-05 prot_P51174 [cytosol] + pmet_MA-R03280 [mitochondria] -> FADH2 [mitochondria] + trans,cis,cis-2,7,10-hexadecatrienoyl-CoA [mitochondria]
   Genes: Acadl

42. (No3)
   7.7809e-06 prot_P45952 [cytosol] + pmet_MA-R03280 [mitochondria] -> FADH2 [mitochondria] + trans,cis,cis-2,7,10-hexadecatrienoyl-CoA [mitochondria]
   Genes: Acadm

43. (No4)
   6.825e-06 prot_P50544 [cytosol] + pmet_MA-R03280 [mitochondria] -> FADH2 [mitochondria] + trans,cis,cis-2,7,10-hexadecatrienoyl-CoA [mitochondria]
   Genes: Acadvl

44. (No2)
   5.144e-05 prot_P51174 [cytosol] + pmet_MA-R03275 [mitochondria] -> FADH2 [mitochondria] + trans,cis,cis-2,9,12-octadecatrienoyl-CoA [mitochondria]
   Genes: Acadl

45. (No3)
   7.7809e-06 prot_P45952 [cytosol] + pmet_MA-R03275 [mitochondria] -> FADH2 [mitochondria] + trans,cis,cis-2,9,12-octadecatrienoyl-CoA [mitochondria]
   Genes: Acadm

46. (No4)
   6.825e-06 prot_P50544 [cytosol] + pmet_MA-R03275 [mitochondria] -> FADH2 [mitochondria] + trans,cis,cis-2,9,12-octadecatrienoyl-CoA [mitochondria]
   Genes: Acadvl